Pathway: Degradation of aromatic compounds - Brevibacterium linens BS258
KEGG pathway bly01220
Organism: Brevibacterium linens BS258 (Prokaryotes > Bacteria > Actinomycetota > Brevibacterium)
Genes are placed on KEGG's reference pathway by orthology. The organism may not use every step.
Class: Pathway map

Microorganisms are known to be capable of degrading diverse chemical substances including man-made chemicals in the environment that are mostly aromatic compounds. This diagram illustrates combination patterns of reaction modules for biodegradation of aromatic compounds, consisting of three main types of ring dihydroxylation modules, followed by meta- or ortho-cleavage modules, together with an optional preprocessing module for converting methyl group to carboxyl group on the aromatic ring.

Homoprotocatechuate degradation, homoprotocatechuate => 2-oxohept-3-enedioate (module M00533, partly present)
(1) 3,4-Dihydroxyphenylacetate => 2-Hydroxy-5-carboxymethylmuconate semialdehyde. Reaction R03303. No gene is listed for this step.
(2) 2-Hydroxy-5-carboxymethylmuconate semialdehyde => 5-Carboxymethyl-2-hydroxymuconate. 2-Hydroxy-5-carboxymethylmuconate semialdehyde + NAD+ + H2O <=> 5-Carboxymethyl-2-hydroxymuconate + NADH + H+ (R04418, EC 1.2.1.60). Catalysed by 5-carboxymethyl-2-hydroxymuconic-semialdehyde dehydrogenase: A2T55_04355.
(3) 5-Carboxymethyl-2-hydroxymuconate => 5-Carboxy-2-oxohept-3-enedioate. Reaction R04379. No gene is listed for this step.
(4) 5-Carboxy-2-oxohept-3-enedioate => 2-Hydroxyhepta-2,4-dienedioate. 5-Carboxy-2-oxohept-3-enedioate <=> 2-Hydroxyhepta-2,4-dienedioate + CO2 (R04380, EC 4.1.1.68). Catalysed by 5-oxopent-3-ene-1,2,5-tricarboxylate decarboxylase / 2-hydroxyhepta-2,4-diene-1,7-dioate isomerase: A2T55_04345.
(5) 2-Hydroxyhepta-2,4-dienedioate => 2-Oxohept-3-enedioate. 2-Oxohept-3-enedioate <=> 2-Hydroxyhepta-2,4-dienedioate (R04134, EC 5.3.3.-). Catalysed by 5-oxopent-3-ene-1,2,5-tricarboxylate decarboxylase / 2-hydroxyhepta-2,4-diene-1,7-dioate isomerase: A2T55_04345.

Further reactions
* Catechol => 2-Hydroxymuconate semialdehyde. Catechol + Oxygen <=> 2-Hydroxymuconate semialdehyde (R00816, EC 1.13.11.2). Catalysed by catechol 2,3-dioxygenase: A2T55_06690.
* 4-Methylcatechol => 2-Hydroxy-5-methyl-cis,cis-muconic semialdehyde. 4-Methylcatechol + Oxygen <=> 2-Hydroxy-5-methyl-cis,cis-muconic semialdehyde (R05295, EC 1.13.11.2). Catalysed by catechol 2,3-dioxygenase: A2T55_06690.
* trans-Cinnamate => cis-3-(3-Carboxyethenyl)-3,5-cyclohexadiene-1,2-diol. trans-Cinnamate + Oxygen + NADH + H+ <=> cis-3-(3-Carboxyethenyl)-3,5-cyclohexadiene-1,2-diol + NAD+ (R06783, EC 1.14.12.19). Catalysed by 3-phenylpropionate/trans-cinnamate dioxygenase ferredoxin reductase component: A2T55_02920, A2T55_06725, A2T55_08545; 3-phenylpropionate/trans-cinnamate dioxygenase ferredoxin component: A2T55_09585.
* p-Tolualdehyde => Toluate. p-Tolualdehyde + NADP+ + H2O <=> Toluate + NADPH + H+ (R05289, EC 1.2.1.28). Catalysed by benzaldehyde dehydrogenase (NAD): A2T55_04280.
* 2-Methylbenzaldehyde => o-Toluate. 2-Methylbenzaldehyde + NADP+ + H2O <=> o-Toluate + NADPH + H+ (R05663, EC 1.2.1.28). Catalysed by benzaldehyde dehydrogenase (NAD): A2T55_04280.
* 3-Methylbenzaldehyde => m-Methylbenzoate. 3-Methylbenzaldehyde + NADP+ + H2O <=> m-Methylbenzoate + NADPH + H+ (R05664, EC 1.2.1.28). Catalysed by benzaldehyde dehydrogenase (NAD): A2T55_04280.
* 2-Oxo-2,3-dihydrofuran-5-acetate => 3-Oxoadipate. 2-Oxo-2,3-dihydrofuran-5-acetate + H2O <=> 3-Oxoadipate (R02991, EC 3.1.1.24). Catalysed by 3-oxoadipate enol-lactonase / 4-carboxymuconolactone decarboxylase: A2T55_04135, A2T55_07795.
* Benzaldehyde => Benzoate. Benzaldehyde + NAD+ + H2O <=> Benzoate + NADH + H+ (R01419, EC 1.2.1.28). Catalysed by benzaldehyde dehydrogenase (NAD): A2T55_04280.
* 2-Hydroxycyclohexane-1-carbonyl-CoA => 2-Oxocyclohexane-1-carbonyl-CoA. 2-Hydroxycyclohexane-1-carbonyl-CoA + NAD+ <=> 2-Oxocyclohexane-1-carbonyl-CoA + NADH + H+ (R05582, EC 1.1.1.-). Catalysed by 2-hydroxycyclohexanecarboxyl-CoA dehydrogenase: A2T55_00865.
* 3,4-Dihydroxybenzoate => 3-Carboxy-cis,cis-muconate. 3,4-Dihydroxybenzoate + Oxygen <=> 3-Carboxy-cis,cis-muconate (R01631, EC 1.13.11.3). Catalysed by protocatechuate 3,4-dioxygenase, alpha subunit: A2T55_04145; protocatechuate 3,4-dioxygenase, beta subunit: A2T55_04150.
* 3-Carboxy-cis,cis-muconate => 2-Carboxy-2,5-dihydro-5-oxofuran-2-acetate. 2-Carboxy-2,5-dihydro-5-oxofuran-2-acetate <=> 3-Carboxy-cis,cis-muconate (R03307, EC 5.5.1.2). Catalysed by 3-carboxy-cis,cis-muconate cycloisomerase: A2T55_04140.
* 2-Carboxy-2,5-dihydro-5-oxofuran-2-acetate => 2-Oxo-2,3-dihydrofuran-5-acetate. 2-Carboxy-2,5-dihydro-5-oxofuran-2-acetate <=> 2-Oxo-2,3-dihydrofuran-5-acetate + CO2 (R03470, EC 4.1.1.44). Catalysed by 3-oxoadipate enol-lactonase / 4-carboxymuconolactone decarboxylase: A2T55_04135, A2T55_07795.
* 4-Hydroxybenzoate => 3,4-Dihydroxybenzoate. 4-Hydroxybenzoate + Oxygen + NADPH + H+ <=> 3,4-Dihydroxybenzoate + NADP+ + H2O (R01298, EC 1.14.13.2). Catalysed by p-hydroxybenzoate 3-monooxygenase: A2T55_04155.
* 2,3-Dihydroxytoluene => 2-Hydroxy-6-keto-2,4-heptadienoate. 2,3-Dihydroxytoluene + Oxygen <=> 2-Hydroxy-6-keto-2,4-heptadienoate (R04089, EC 1.13.11.2). Catalysed by catechol 2,3-dioxygenase: A2T55_06690.
* 3-Hydroxybenzaldehyde => 3-Hydroxybenzoate. 3-Hydroxybenzaldehyde + NAD+ + H2O <=> 3-Hydroxybenzoate + NADH + H+ (R07667, EC 1.2.1.28). Catalysed by benzaldehyde dehydrogenase (NAD): A2T55_04280.
* 3-Vinylcatechol => 2-Hydroxy-6-oxoocta-2,4,7-trienoate. 3-Vinylcatechol + Oxygen <=> 2-Hydroxy-6-oxoocta-2,4,7-trienoate (R05404, EC 1.13.11.2). Catalysed by catechol 2,3-dioxygenase: A2T55_06690.
* Phenylpropanoate => cis-3-(Carboxy-ethyl)-3,5-cyclo-hexadiene-1,2-diol. Phenylpropanoate + Oxygen + NADH + H+ <=> cis-3-(Carboxy-ethyl)-3,5-cyclo-hexadiene-1,2-diol + NAD+ (R06782, EC 1.14.12.19). Catalysed by 3-phenylpropionate/trans-cinnamate dioxygenase ferredoxin reductase component: A2T55_02920, A2T55_06725, A2T55_08545; 3-phenylpropionate/trans-cinnamate dioxygenase ferredoxin component: A2T55_09585.
* 1-Hydroxymethylnaphthalene => 1-Naphthaldehyde. 1-Hydroxymethylnaphthalene + NAD+ <=> 1-Naphthaldehyde + NADH + H+ (R06917, EC 1.1.1.1). Catalysed by S-(hydroxymethyl)glutathione dehydrogenase / alcohol dehydrogenase: A2T55_11060; alcohol dehydrogenase, propanol-preferring: A2T55_05805.
* (2-Naphthyl)methanol => 2-Naphthaldehyde. (2-Naphthyl)methanol + NAD+ <=> 2-Naphthaldehyde + NADH + H+ (R06927, EC 1.1.1.1). Catalysed by S-(hydroxymethyl)glutathione dehydrogenase / alcohol dehydrogenase: A2T55_11060; alcohol dehydrogenase, propanol-preferring: A2T55_05805.
